Carotenoid biosynthesis - Agrobacterium tumefaciens S33
KEGG pathway ata00906
Organism: Agrobacterium tumefaciens S33 (Prokaryotes > Bacteria > Alphaproteobacteria > Agrobacterium)
Derived from the reference map by orthology, which does not show that the pathway is active here.
Class: Metabolism > Metabolism of terpenoids and polyketides

## Reactions
- Geranylgeranyl diphosphate => Prephytoene diphosphate. 2 Geranylgeranyl diphosphate <=> Diphosphate + Prephytoene diphosphate (R02065, EC 2.5.1.32). Catalysed by 15-cis-phytoene synthase: AWN88_12855.
- Prephytoene diphosphate => 15-cis-Phytoene. Prephytoene diphosphate <=> Diphosphate + 15-cis-Phytoene (R04218, EC 2.5.1.32). Catalysed by 15-cis-phytoene synthase: AWN88_12855.
- Prephytoene diphosphate => 15-cis-Phytoene. Prephytoene diphosphate <=> all-trans-Phytoene + Diphosphate (R07270, EC 2.5.1.32). Catalysed by 15-cis-phytoene synthase: AWN88_12855.
